One subsystem of AGORA2 Enterococcus faecium E1392, a genome-scale metabolic model of Enterococcus faecium E1392, version 2.01: 19 reactions and 2 genes.

- chorismate <-> Isochorismate in the cytosol. isochorismate synthase (EC 5.4.99.6), no gene assigned. MetaNetX MNXR3070.
- 2-Oxoglutarate + H+ + Isochorismate <-> 2-Succinyl-6-hydroxy-2,4-cyclohexadiene-1-carboxylate + CO2 + Pyruvate in the cytosol. 2 succinyl 6 hydroxy 2 4 cyclohexadiene 1 carboxylate synthase (EC 4.2.99.20, 2.2.1.9), no gene assigned. MetaNetX MNXR27537.
- 2-Succinyl-6-hydroxy-2,4-cyclohexadiene-1-carboxylate -> H2O + o-Succinylbenzoate in the cytosol. O-succinylbenzoate-CoA synthase (EC 4.2.1.-), no gene assigned. MetaNetX MNXR4945.
- ATP + CoA + o-Succinylbenzoate -> AMP + Diphosphate + O-Succinylbenzoyl-CoA in the cytosol. o-succinylbenzoate-CoA ligase (EC 6.2.1.26), no gene assigned. MetaNetX MNXR4944.
- H+ + O-Succinylbenzoyl-CoA -> 1,4-Dihydroxy-2-naphthoyl-CoA + H2O in the cytosol. 1,4-dihydroxy-2-naphthoyl-CoA synthase, no gene assigned.
- 1,4-Dihydroxy-2-naphthoyl-CoA + H2O -> CoA + 1,4-Dihydroxy-2-naphthoate + H+ in the cytosol. 1,4-dihydroxy-2-naphthoyl-CoA hydrolase, no gene assigned.
- 1,4-Dihydroxy-2-naphthoate + all-trans-Octaprenyl diphosphate -> 2-Demethylmenaquinone 8 + CO2 + H+ + Diphosphate in the cytosol. 1,4-dihydroxy-2-naphthoate octaprenyltransferase, encoded by 1138894.3.2216.peg.
- 2-Demethylmenaquinone 8 + S-Adenosyl-L-methionine <-> S-Adenosyl-L-homocysteine + H+ + Menaquinone 8 in the cytosol. S-adenosylmethione:2-demthylmenaquinone methyltransferase (menaquinone 8), no gene assigned. MetaNetX MNXR68360.
- S-Adenosyl-L-homocysteine + Menaquinol 7 + NADP+ -> 2-Demethylmenaquinone 7 + S-Adenosyl-L-methionine + NADPH in the cytosol. S-adenosylmethione,2-demthylmenaquinone methyltransferase (menaquinone 7), no gene assigned. MetaNetX MNXR93929.
- 2-Demethylmenaquinone 7 + CO2 + NADH + Diphosphate -> 1,4-Dihydroxy-2-naphthoate + all-trans-Heptaprenyl diphosphate + NAD+ in the cytosol. 1,4-dihydroxy-2-naphthoate polyprenyltransferase (EC 2.5.1.74), no gene assigned. MetaNetX MNXR79883.
- 1,4-Dihydroxy-2-naphthoate + H+ + all-trans-Octaprenyl diphosphate -> 2-Demethylmenaquinol 8 + CO2 + Diphosphate in the cytosol. 1,4-dihydroxy-2-naphthoate octaprenyltransferase (EC 2.5.1.74), no gene assigned. MetaNetX MNXR55224.
- 2-Demethylmenaquinol 8 + S-Adenosyl-L-methionine -> S-Adenosyl-L-homocysteine + H+ + Menaquinol 8 in the cytosol. S-adenosylmethione:2-demthylmenaquinole methyltransferase (menaquinone 8) (EC 2.1.1.163), no gene assigned. MetaNetX MNXR710.
- 2-Octaprenyl-3-methyl-5-hydroxy-6-methoxy-1,4-benzoquinol + S-Adenosyl-L-methionine -> S-Adenosyl-L-homocysteine + H+ + Ubiquinol-8 in the cytosol. 3-Dimethylubiquinonol 3-methyltransferase (EC 2.1.1.64), no gene assigned. MetaNetX MNXR1632.
- 2-Octaprenyl-6-methoxy-1,4-benzoquinol + S-Adenosyl-L-methionine -> 2-Octaprenyl-3-methyl-6-methoxy- 1,4-benzoquinol + S-Adenosyl-L-homocysteine + H+ in the cytosol. 2-Octaprenyl-6-methoxy-benzoquinol methylase (EC 2.1.1.201), no gene assigned. MetaNetX MNXR69584.
- 2-Octaprenyl-3-methyl-6-methoxy- 1,4-benzoquinol + 2 ATP + 3 H2O + NAD+ -> 2-Octaprenyl-3-methyl-5-hydroxy-6-methoxy-1,4-benzoquinol + 2 ADP + 3 H+ + NADH + 2 phosphate in the cytosol. 2-Octaprenyl-3-methyl-6-methoxy-1,4-benzoquinol hydroxylase (anaerobic) (EC 1.14.13.-), no gene assigned. MetaNetX MNXR69587.
- O-Succinylbenzoyl-CoA -> CoA + 1,4-Dihydroxy-2-naphthoate in the cytosol. naphthoate synthase (EC 4.1.3.36), no gene assigned. MetaNetX MNXR3857.
- 2-Octaprenyl-6-methoxyphenol + 2 ATP + 3 H2O + NAD+ -> 2-Octaprenyl-6-methoxy-1,4-benzoquinol + 2 ADP + 3 H+ + NADH + 2 phosphate in the cytosol. 2-octaprenyl-6-methoxyphenol hydroxylase (anaerobic) (EC 1.14.13.-), no gene assigned.
- 3-Octaprenyl-4-hydroxybenzoate + H+ -> 2-Octaprenylphenol + CO2 in the cytosol. Octaprenyl-hydroxybenzoate decarboxylase (EC 4.1.1.-), encoded by 1138894.3.1169_6.peg. MetaNetX MNXR3978.
- 2-Octaprenylphenol + 2 ATP + 3 H2O + NAD+ -> 2-Octaprenyl-6-hydroxyphenol + 2 ADP + 3 H+ + NADH + 2 phosphate in the cytosol. 2-Octaprenylphenol hydroxylase (anaerobic), no gene assigned. MetaNetX MNXR3981.

Genes: 1138894.3.2216.peg, 1138894.3.1169_6.peg

Subsystem: Ubiquinone and other terpenoid-quinone biosynthesis